tRNA charging in Ruminococcus bromii
Subsystem of Generated by homology with MetaCyc database (JunGeng/Microbiota-D3), a genome-scale metabolic model of Ruminococcus bromii. It holds 17 reactions and 19 genes.

1. lysinemdashtRNA ligase, EC 6.1.1.6
   ATP + L-lysine + LYS-tRNAs => AMP + Charged-LYS-tRNAs + diphosphate  (system)
   Genes: WP_092978259.1

2. valinemdashtRNA ligase, EC 6.1.1.9
   ATP + L-valine + VAL-tRNAs => AMP + Charged-VAL-tRNAs + diphosphate  (system)
   Genes: WP_092973912.1

3. histidinemdashtRNA ligase, EC 6.1.1.21
   ATP + L-histidine + HIS-tRNAs => AMP + Charged-HIS-tRNAs + diphosphate  (system)
   Genes: WP_092978450.1

4. threoninemdashtRNA ligase, EC 6.1.1.3
   ATP + L-threonine + THR-tRNAs => AMP + Charged-THR-tRNAs + diphosphate  (system)
   Genes: WP_092974442.1

5. glutamatemdashtRNA ligase;glutamyl-tRNAGlu synthetase, EC 6.1.1.17
   ATP + L-glutamate + GLT-tRNAs => AMP + Charged-GLT-tRNAs + diphosphate  (system)
   Genes: WP_092978078.1

6. methioninemdashtRNA ligase, EC 6.1.1.10
   ATP + ALA-tRNAs + L-methionine => AMP + Charged-MET-tRNAs + diphosphate  (system)
   Genes: WP_092978428.1

7. isoleucinemdashtRNA ligase, EC 6.1.1.5
   ATP + L-isoleucine + ILE-tRNAs => AMP + Charged-ILE-tRNAs + diphosphate  (system)
   Genes: WP_092974597.1

8. tryptophanmdashtRNA ligase, EC 6.1.1.2
   ATP + L-tryptophan + TRP-tRNAs => AMP + Charged-TRP-tRNAs + diphosphate  (system)
   Genes: WP_092975157.1

9. glutaminyl-tRNA synthetase;glutaminemdashtRNA ligase, EC 6.1.1.18
   ATP + L-glutamine + GLN-tRNAs => AMP + Charged-GLN-tRNAs + diphosphate  (system)
   Genes: WP_092978076.1

10. aspartyl-tRNAAsp synthetase;aspartatemdashtRNA ligase;aspartyl-tRNA synthetase, EC 6.1.1.12
   ASP-tRNAs + ATP + L-aspartate => AMP + Charged-ASP-tRNAs + diphosphate  (system)
   Genes: WP_092978086.1 or WP_092978447.1

11. methioninemdashtRNA ligase, EC 6.1.1.10
   ATP + ALA-tRNAs + L-methionine => AMP + L-methionyl-tRNA(fMet) + diphosphate  (system)
   Genes: WP_092978428.1

12. alaninemdashtRNA ligase, EC 6.1.1.7
   ALA-tRNAs + ATP + L-alanine => AMP + Charged-ALA-tRNAs + diphosphate  (system)
   Genes: WP_092976692.1

13. phenylalaninemdashtRNA ligase, EC 6.1.1.20
   ATP + L-phenylalanine + PHE-tRNAs => AMP + Charged-PHE-tRNAs + diphosphate  (system)
   Genes: WP_092976696.1 or WP_092976699.1

14. leucinemdashtRNA ligase, EC 6.1.1.4
   ATP + L-leucine + LEU-tRNAs => AMP + Charged-LEU-tRNAs + diphosphate  (system)
   Genes: WP_092974641.1

15. tyrosinemdashtRNA ligase, EC 6.1.1.1
   ATP + L-tyrosine + TYR-tRNAs => AMP + Charged-TYR-tRNAs + diphosphate  (system)
   Genes: WP_092976063.1

16. L-serine:tRNASer ligase (AMP-forming);seryl-tRNAser synthetase, EC 6.1.1.11
   ATP + L-serine + SER-tRNAs => AMP + Charged-SER-tRNAs + diphosphate  (system)
   Genes: WP_092975101.1

17. cysteinemdashtRNA ligase, EC 6.1.1.16
   ATP + L-cysteine + CYS-tRNAs => AMP + Charged-CYS-tRNAs + diphosphate  (system)
   Genes: WP_092977296.1 or WP_092978669.1